One subsystem of UWOPS05-227.2 (cdanielmachado/yeast_36_strains), a genome-scale metabolic model of Saccharomyces cerevisiae S288C: 6 reactions and 7 genes.
The model file names no subsystems; reactions are grouped by the subsystem or pathway that their identifiers have in BiGG, VMH, KEGG or MetaCyc, so a group may be only a fragment of its pathway.

- D-Fructose 1-phosphate <=> Dihydroxyacetone phosphate + D-Glyceraldehyde in the cytosol. D Fructose 1 phosphate D glyceraldehyde 3 phosphate lyase (EC 4.1.2.13), encoded by FBA1 [YKL060C].
- GTP + H+ + D-Mannose 1-phosphate => GDP-D-mannose + Diphosphate in the cytosol. Mannose 1 phosphate guanylyltransferase (EC 2.7.7.13), encoded by PSA1 [YDL055C].
- D-Glucose + H+ + NADPH => NADP+ + D-Sorbitol in the cytosol. D sorbitol reductase (EC 1.1.1.19, 1.1.1.2, 1.1.1.21), encoded by GRE3 [YHR104W].
- NAD+ + D-Sorbitol => D-Fructose + H+ + NADH in the cytosol. D sorbitol dehydrogenase  D fructose producing (EC 1.1.1.14, 1.1.1.15), encoded by SOR1 [YJR159W].
- D Fructose 2 6 bisphosphate + H2O => D-Fructose 6-phosphate + Phosphate in the cytosol. Fructose 2 6 bisphosphate 2 phosphatase (EC 3.1.3.46), encoded by FBP26 [YJL155C].
- ATP + D-Fructose 6-phosphate => ADP + D Fructose 2 6 bisphosphate + H+ in the cytosol. 6 phosphofructo 2 kinase (EC 2.7.1.105), encoded by PFK26 [YIL107C] or PFK27 [YOL136C].

Genes: FBA1, FBP26, PSA1, PFK26, PFK27, SOR1, GRE3

Subsystem: Fructose and mannose metabolism